penicillin breakdown in an organism or community that the file does not name
Subsystem of SRR9220115.asm1 (Gibbons-Lab/2021_microbiome_course_data), a genome-scale metabolic model of an organism or community that the file does not name. It holds 3 reactions and 4 genes.
The model file names no subsystems; reactions are grouped by the subsystem or pathway that their identifiers have in BiGG, VMH, KEGG or MetaCyc, so a group may be only a fragment of its pathway.

1. 6 aminopenicillanic acid transport via outer membrane porin (6APAt1)
   6 Aminopenicillanic acid [extracellular space] <-> 6 Aminopenicillanic acid [periplasm]
   Genes: k141_222_20 or k141_22_21 or k141_253_1 or k141_79_25
   MetaNetX MNXR95094

2. Penicillin Amidase (PENAM), EC 3.5.1.11
   H2O + Penicillin G C16H18N2O4S <-> 6 Aminopenicillanic acid + Phenylacetic acid  (periplasm)
   KEGG R04103; MetaNetX MNXR102481

3. Penicillin transport via outer membrane porin (PENGt1)
   Penicillin G C16H18N2O4S [extracellular space] <-> Penicillin G C16H18N2O4S [periplasm]
   Genes: k141_222_20 or k141_22_21 or k141_253_1 or k141_79_25
   MetaNetX MNXR102484

Genes: k141_222_20, k141_22_21, k141_253_1, k141_79_25